Lysine metabolism in Streptococcus agalactiae BSU92
Subsystem of AGORA2 Streptococcus agalactiae BSU92, a genome-scale metabolic model of Streptococcus agalactiae BSU92, version 2.01. It holds 5 reactions and 4 genes.

- N2-Acetyl-L-aminoadipyl-delta-phosphate + NADPH -> N2-Acetyl-L-aminoadipate semialdehyde + NADP+ + phosphate in the cytosol. Lysine biosynthesis AAA pathway 2/AcetylCoA to Lysine, encoded by SAG0108_RS111690 or WP_000542448.1.
- H2O + Lysopine + NADP+ <-> H+ + L-lysine + NADPH + Pyruvate in the cytosol. N2-(D-1-carboxylethyl)-L-lysine:NADP+ oxidoreductase (L-lysine-forming), encoded by SAG0108_RS119025 or WP_001865901.1.
- L-Aspartate 4-semialdehyde + Pyruvate -> 2,3-Dihydrodipicolinate + 2 H2O + H+ in the cytosol. dihydrodipicolinate synthase (EC 4.3.3.7), no gene assigned.
- 2,3-Dihydrodipicolinate + H+ + NADPH -> NADP+ + 2,3,4,5-Tetrahydrodipicolinate in the cytosol. dihydrodipicolinate reductase (NADPH) (EC 1.3.1.26), no gene assigned.
- H2O + H+ + 2,3,4,5-Tetrahydrodipicolinate -> L-2-Amino-6-oxopimelate in the cytosol. 2,3,4,5-Tetrahydrodipicolinate conversion to L-2-Amino-6-oxopimelate (spontaneous), no gene assigned.

Genes: SAG0108_RS111690, WP_000542448.1, SAG0108_RS119025, WP_001865901.1